Pathway: Purine metabolism - Bacillus sp. N1-1
KEGG pathway bacn00230
Organism: Bacillus sp. N1-1 (Prokaryotes > Bacteria > Bacilli > Bacillus)
Derived from the reference map by orthology, which does not show that the pathway is active here.
Only part of this genome's gene assignments is listed here.
Class: Metabolism > Nucleotide metabolism

## De novo purine biosynthesis, PRPP + glutamine => IMP (module M00048, complete in this genome)
(1) 5-Phospho-alpha-D-ribose 1-diphosphate + L-Glutamine => 5-Phosphoribosylamine. Reaction R01072.
(2) 5-Phosphoribosylamine => 5'-Phosphoribosylglycinamide. Reaction R04144.
(3) 5'-Phosphoribosylglycinamide => 5'-Phosphoribosyl-N-formylglycinamide. 10-Formyltetrahydrofolate + 5'-Phosphoribosylglycinamide <=> Tetrahydrofolate + 5'-Phosphoribosyl-N-formylglycinamide (R04325, EC 2.1.2.2). Catalysed by phosphoribosylglycinamide formyltransferase 1: purN (GNK04_01795).
(4) 5'-Phosphoribosyl-N-formylglycinamide => 2-(Formamido)-N1-(5'-phosphoribosyl)acetamidine. ATP + 5'-Phosphoribosyl-N-formylglycinamide + L-Glutamine + H2O <=> ADP + Orthophosphate + 2-(Formamido)-N1-(5'-phosphoribosyl)acetamidine + L-Glutamate (R04463, EC 6.3.5.3). Catalysed by phosphoribosylformylglycinamidine synthase subunit PurS: purS (GNK04_01770); phosphoribosylformylglycinamidine synthase subunit PurQ / glutaminase: purQ (GNK04_01775); phosphoribosylformylglycinamidine synthase subunit PurL: purL (GNK04_01780).
(5) 2-(Formamido)-N1-(5'-phosphoribosyl)acetamidine => Aminoimidazole ribotide. Reaction R04208.
(6) Aminoimidazole ribotide => 5-Carboxyamino-1-(5-phospho-D-ribosyl)imidazole. ATP + Aminoimidazole ribotide + HCO3- <=> ADP + Orthophosphate + 5-Carboxyamino-1-(5-phospho-D-ribosyl)imidazole (R07404, EC 6.3.4.18). Catalysed by 5-(carboxyamino)imidazole ribonucleotide synthase: purK (GNK04_01755).
(7) 5-Carboxyamino-1-(5-phospho-D-ribosyl)imidazole <=> 1-(5-Phospho-D-ribosyl)-5-amino-4-imidazolecarboxylate. Reaction R07405.
(8) 1-(5-Phospho-D-ribosyl)-5-amino-4-imidazolecarboxylate <=> 1-(5'-Phosphoribosyl)-5-amino-4-(N-succinocarboxamide)-imidazole. Reaction R04591.
(9) 1-(5'-Phosphoribosyl)-5-amino-4-(N-succinocarboxamide)-imidazole <=> 1-(5'-Phosphoribosyl)-5-amino-4-imidazolecarboxamide. 1-(5'-Phosphoribosyl)-5-amino-4-(N-succinocarboxamide)-imidazole <=> Fumarate + 1-(5'-Phosphoribosyl)-5-amino-4-imidazolecarboxamide (R04559, EC 4.3.2.2). Catalysed by adenylosuccinate lyase: purB (GNK04_01760).
(10) 1-(5'-Phosphoribosyl)-5-amino-4-imidazolecarboxamide => 1-(5'-Phosphoribosyl)-5-formamido-4-imidazolecarboxamide. 10-Formyltetrahydrofolate + 1-(5'-Phosphoribosyl)-5-amino-4-imidazolecarboxamide <=> Tetrahydrofolate + 1-(5'-Phosphoribosyl)-5-formamido-4-imidazolecarboxamide (R04560, EC 2.1.2.3). Catalysed by phosphoribosylaminoimidazolecarboxamide formyltransferase / IMP cyclohydrolase: purH (GNK04_01800).
(11) 1-(5'-Phosphoribosyl)-5-formamido-4-imidazolecarboxamide <=> IMP. IMP + H2O <=> 1-(5'-Phosphoribosyl)-5-formamido-4-imidazolecarboxamide (R01127, EC 3.5.4.10). Catalysed by phosphoribosylaminoimidazolecarboxamide formyltransferase / IMP cyclohydrolase: purH.

## Further reactions
  Inosine <=> Hypoxanthine. Inosine + Orthophosphate <=> Hypoxanthine + alpha-D-Ribose 1-phosphate (R01863, EC 2.4.2.1). Catalysed by purine-nucleoside phosphorylase: deoD (GNK04_08440).
  N6-(1,2-Dicarboxyethyl)-AMP => AMP. N6-(1,2-Dicarboxyethyl)-AMP <=> Fumarate + AMP (R01083, EC 4.3.2.2). Catalysed by adenylosuccinate lyase: purB.
  Xanthosine 5'-phosphate => GMP. ATP + Xanthosine 5'-phosphate + Ammonia <=> AMP + Diphosphate + GMP (R01230, EC 6.3.5.2). Catalysed by GMP synthase (glutamine-hydrolysing): guaA (GNK04_01645).
  Xanthosine 5'-phosphate => GMP. ATP + Xanthosine 5'-phosphate + L-Glutamine + H2O <=> AMP + Diphosphate + GMP + L-Glutamate (R01231, EC 6.3.5.2). Catalysed by GMP synthase (glutamine-hydrolysing): guaA.
  Guanosine <=> Guanine. Guanosine + Orthophosphate <=> Guanine + alpha-D-Ribose 1-phosphate (R02147, EC 2.4.2.1, 2.4.2.15). Catalysed by purine-nucleoside phosphorylase: deoD; guanosine phosphorylase: GNK04_07020.
  D-Ribose 5-phosphate => 5-Phospho-alpha-D-ribose 1-diphosphate. ATP + D-Ribose 5-phosphate <=> AMP + 5-Phospho-alpha-D-ribose 1-diphosphate (R01049, EC 2.7.6.1). Catalysed by ribose-phosphate pyrophosphokinase: prs (GNK04_05675).
  Hypoxanthine => IMP. IMP + Diphosphate <=> Hypoxanthine + 5-Phospho-alpha-D-ribose 1-diphosphate (R01132, EC 2.4.2.8). Catalysed by hypoxanthine phosphoribosyltransferase: hpt (GNK04_00415).
  Adenine <=> Deoxyadenosine. Deoxyadenosine + Orthophosphate <=> Adenine + 2-Deoxy-D-ribose 1-phosphate (R02557, EC 2.4.2.1). Catalysed by purine-nucleoside phosphorylase: deoD.
  Deoxyinosine <=> Hypoxanthine. Deoxyinosine + Orthophosphate <=> Hypoxanthine + 2-Deoxy-D-ribose 1-phosphate (R02748, EC 2.4.2.1). Catalysed by purine-nucleoside phosphorylase: deoD.
  Adenosine <=> Adenine. Adenosine + Orthophosphate <=> Adenine + alpha-D-Ribose 1-phosphate (R01561, EC 2.4.2.1). Catalysed by purine-nucleoside phosphorylase: deoD.
  Xanthine => Xanthosine 5'-phosphate. Xanthosine 5'-phosphate + Diphosphate <=> Xanthine + 5-Phospho-alpha-D-ribose 1-diphosphate (R02142, EC 2.4.2.8). Catalysed by hypoxanthine phosphoribosyltransferase: hpt.
  Xanthosine <=> Xanthine. Xanthosine + Orthophosphate <=> Xanthine + alpha-D-Ribose 1-phosphate (R02297, EC 2.4.2.1). Catalysed by purine-nucleoside phosphorylase: deoD.
  Urea => HCO3- + Ammonia. Urea + 2 H2O <=> HCO3- + 2 Ammonia (R13420, EC 3.5.1.5). Catalysed by urease subunit alpha: ureC (GNK04_01705).
  GMP => IMP. IMP + Ammonia + NADP+ <=> GMP + NADPH + H+ (R01134, EC 1.7.1.7). Catalysed by GMP reductase: guaC (GNK04_05280).
  Guanine => GMP. GMP + Diphosphate <=> Guanine + 5-Phospho-alpha-D-ribose 1-diphosphate (R01229, EC 2.4.2.8). Catalysed by hypoxanthine phosphoribosyltransferase: hpt.
  N6-Succino-2-amino-2'-deoxyadenylate => dZMP. N6-Succino-2-amino-2'-deoxyadenylate <=> dZMP + Fumarate (R12851, EC 4.3.2.2). Catalysed by adenylosuccinate lyase: purB.
  Deoxyguanosine <=> Guanine. Deoxyguanosine + Orthophosphate <=> Guanine + 2-Deoxy-D-ribose 1-phosphate (R01969, EC 2.4.2.1). Catalysed by purine-nucleoside phosphorylase: deoD.
  GTP => Guanosine 3'-diphosphate 5'-triphosphate. ATP + GTP <=> AMP + Guanosine 3'-diphosphate 5'-triphosphate (R00429, EC 2.7.6.5). Catalysed by GTP pyrophosphokinase: GNK04_09190.
  Sulfate => Adenylyl sulfate. ATP + Sulfate <=> Diphosphate + Adenylyl sulfate (R00529, EC 2.7.7.4). Catalysed by sulfate adenylyltransferase: sat (GNK04_14855), sat (GNK04_21180).
  Adenylyl sulfate => 3'-Phosphoadenylyl sulfate. ATP + Adenylyl sulfate <=> ADP + 3'-Phosphoadenylyl sulfate (R00509, EC 2.7.1.25). Catalysed by adenylylsulfate kinase: cysC (GNK04_14850), cysC (GNK04_21190).

## Modules complete in this genome
  De novo purine biosynthesis, PRPP + glutamine => IMP (M00048)
  Adenine ribonucleotide biosynthesis, IMP => ADP,ATP (M00049)
  PRPP biosynthesis, ribose-5P => PRPP (M00005)
